Glutamate metabolism in Anaerofustis stercorihominis DSM 17244
Subsystem of EMBL GEMs Anaerofustis stercorihominis DSM 17244, a genome-scale metabolic model of Anaerofustis stercorihominis DSM 17244. It holds 5 reactions and 9 genes.
The model file names no subsystems; reactions are grouped by the subsystem or pathway that their identifiers have in BiGG, VMH, KEGG or MetaCyc, so a group may be only a fragment of its pathway.

1. Glutamine synthetase (GLNS), EC 6.3.1.2
   ATP + L-Glutamate + Ammonium -> ADP + L-Glutamine + H+ + Phosphate  (cytosol)
   Genes: ANASTE_RS08480 or ANASTE_RS08510

2. Glutamate synthase  NADH2 (GLUSx), EC 1.4.1.14
   2-Oxoglutarate + L-Glutamine + H+ + NADH -> 2 L-Glutamate + NAD+  (cytosol)
   Genes: ANASTE_RS08490 and WP_007050601.1 and ANASTE_RS08495 and ANASTE_RS08500 and WP_083781781.1

3. Glutamate dehydrogenase  NAD (GLUDxi), EC 1.4.1.4
   L-Glutamate + H2O + NAD+ -> 2-Oxoglutarate + H+ + NADH + Ammonium  (cytosol)
   Genes: gdhA

4. Glutamate dehydrogenase (NADP) (GLUDy), EC 1.4.1.4
   L-Glutamate + H2O + NADP+ <-> 2-Oxoglutarate + H+ + NADPH + Ammonium  (cytosol)
   Genes: gdhA

5. Glutamate synthase (NADPH) (GLUSy), EC 1.4.1.13
   2-Oxoglutarate + L-Glutamine + H+ + NADPH -> 2 L-Glutamate + NADP+  (cytosol)
   Genes: gltA and ANASTE_RS08500